Cardiolipin Biosynthesis CL(18:2(9Z,12Z)/22:5(4Z,7Z,10Z,13Z,16Z)/22:5(4Z,7Z,10Z,13Z,16Z)/22:5(7Z,10Z,13Z,16Z,19Z)) (SMP0094964, PW095985)

Organism: Rattus norvegicus
Category: Metabolic

Reactions and transport
1. NADH + Dihydroxyacetone phosphate + Hydrogen Ion => NAD + Glycerol 3-phosphate; catalysed by Glycerol-3-phosphate dehydrogenase [NAD(+)], cytoplasmic (Gpd1l)
2. Linoleoyl-CoA + Glycerol 3-phosphate => Coenzyme A + LPA(18:2(9Z,12Z)/0:0); catalysed by Glycerol-3-phosphate acyltransferase 2, mitochondrial (Gpat2)
3. Osbondoyl-CoA + LPA(18:2(9Z,12Z)/0:0) => Coenzyme A + PA(18:2(9Z,12Z)/22:5(4Z,7Z,10Z,13Z,16Z)); catalysed by 1-acylglycerol-3-phosphate O-acyltransferase 1
4. Transport: PA(18:2(9Z,12Z)/22:5(4Z,7Z,10Z,13Z,16Z)) [Mitochondrial Outer Membrane] => PA(18:2(9Z,12Z)/22:5(4Z,7Z,10Z,13Z,16Z)) [Mitochondrial Inner Membrane]
5. PA(18:2(9Z,12Z)/22:5(4Z,7Z,10Z,13Z,16Z)) + Cytidine triphosphate => CDP-DG(18:2(9Z,12Z)/22:5(4Z,7Z,10Z,13Z,16Z)) + Pyrophosphate; catalysed by Phosphatidate cytidylyltransferase (Cds2); EC 2.7.7.41
6. CDP-DG(18:2(9Z,12Z)/22:5(4Z,7Z,10Z,13Z,16Z)) + Glycerol 3-phosphate => Cytidine monophosphate + PGP(18:2(9Z,12Z)/22:5(4Z,7Z,10Z,13Z,16Z)); catalysed by CDP-diacylglycerol--glycerol-3-phosphate 3-phosphatidyltransferase (Pgs1); EC 2.7.8.5
7. Water + PGP(18:2(9Z,12Z)/22:5(4Z,7Z,10Z,13Z,16Z)) => PG(18:2(9Z,12Z)/22:5(4Z,7Z,10Z,13Z,16Z)) + Phosphate; catalysed by Phosphatidylglycerophosphatase and protein-tyrosine phosphatase 1 (Ptpmt1)
8. PG(18:2(9Z,12Z)/22:5(4Z,7Z,10Z,13Z,16Z)) + CDP-DG(22:5(4Z,7Z,10Z,13Z,16Z)/22:5(7Z,10Z,13Z,16Z,19Z)) => Cytidine monophosphate + CL(18:2(9Z,12Z)/22:5(4Z,7Z,10Z,13Z,16Z)/22:5(4Z,7Z,10Z,13Z,16Z)/22:5(7Z,10Z,13Z,16Z,19Z)); catalysed by Cardiolipin synthase (CMP-forming) (Crls1)

Linked pathways
Glycolysis via Dihydroxyacetone phosphate

Proteins
Phosphatidate cytidylyltransferase (Cds2, G3V8W2); Phosphatidylglycerophosphatase and protein-tyrosine phosphatase 1 (Ptpmt1, G3V7B6); CDP-diacylglycerol--glycerol-3-phosphate 3-phosphatidyltransferase (Pgs1, D4A5W8); Cardiolipin synthase (CMP-forming) (Crls1, Q5U2V5); Glycerol-3-phosphate dehydrogenase [NAD(+)] (Gpd1l, D3ZAP9); Glycerol-3-phosphate acyltransferase 2, mitochondrial (Gpat2, D3ZI76); 1-acylglycerol-3-phosphate O-acyltransferase 1

Metabolites
CDP-DG(18:2(9Z,12Z)/22:5(4Z,7Z,10Z,13Z,16Z)); CDP-DG(22:5(4Z,7Z,10Z,13Z,16Z)/22:5(7Z,10Z,13Z,16Z,19Z)); CL(18:2(9Z,12Z)/22:5(4Z,7Z,10Z,13Z,16Z)/22:5(4Z,7Z,10Z,13Z,16Z)/22:5(7Z,10Z,13Z,16Z,19Z)); Coenzyme A; Cytidine monophosphate; Cytidine triphosphate; Dihydroxyacetone phosphate; Glycerol 3-phosphate; Hydrogen Ion; LPA(18:2(9Z,12Z)/0:0); Linoleoyl-CoA; NAD; NADH; Osbondoyl-CoA; PA(18:2(9Z,12Z)/22:5(4Z,7Z,10Z,13Z,16Z)); PG(18:2(9Z,12Z)/22:5(4Z,7Z,10Z,13Z,16Z)); PGP(18:2(9Z,12Z)/22:5(4Z,7Z,10Z,13Z,16Z)); Phosphate; Pyrophosphate; Water

Summary
Cardiolipin (CL) is an important component of the inner mitochondrial membrane where it constitutes about 20% of the total lipid composition. It is essential for the optimal function of numerous enzymes that are involved in mitochondrial energy metabolism (Wikipedia). Cardiolipin biosynthesis occurs mainly in the mitochondria, but there also exists an alternative synthesis route for CDP-diacylglycerol that takes place in the endoplasmic reticulum. This second route may supplement this pathway. All membrane-localized enzymes are coloured dark green in the image. First, dihydroxyacetone phosphate (or glycerone phosphate) from glycolysis is used by the cytosolic enzyme glycerol-3-phosphate dehydrogenase [NAD(+)] to synthesize sn-glycerol 3-phosphate. Second, the mitochondrial outer membrane enzyme glycerol-3-phosphate acyltransferase esterifies an acyl-group to the sn-1 position of sn-glycerol 3-phosphate to form 1-acyl-sn-glycerol 3-phosphate (lysophosphatidic acid or LPA). Third, the enzyme 1-acyl-sn-glycerol-3-phosphate acyltransferase converts LPA into phosphatidic acid (PA or 1,2-diacyl-sn-glycerol 3-phosphate) by esterifying an acyl-group to the sn-2 position of the glycerol backbone. PA is then transferred to the inner mitochondrial membrane to continue cardiolipin synthesis. Fourth, magnesium-dependent phosphatidate cytidylyltransferase catalyzes the conversion of PA into CDP-diacylglycerol. Fifth, CDP-diacylglycerol--glycerol-3-phosphate 3-phosphatidyltransferase synthesizes phosphatidylglycerophosphate (PGP). Sixth, phosphatidylglycerophosphatase and protein-tyrosine phosphatase dephosphorylates PGP to form phosphatidylglycerol (PG). Last, cardiolipin synthase catalyzes the synthesis of cardiolipin by transferring a phosphatidyl group from a second CDP-diacylglycerol to PG. It requires a divalent metal cation cofactor.